Pathway: Biosynthesis of secondary metabolites - Fulvia fulva (part 3 of 3)
KEGG pathway ffu01110
Organism: Fulvia fulva (Eukaryotes > Fungi > Ascomycetes > Dothideomycetes)
Derived from the reference map by orthology, which does not show that the pathway is active here.

## Further reactions
  Phosphatidylethanolamine <=> 1,2-Diacyl-sn-glycerol. CDP-ethanolamine + 1,2-Diacyl-sn-glycerol <=> CMP + Phosphatidylethanolamine (R02057, EC 2.7.8.1). Catalysed by ethanolaminephosphotransferase: CLAFUR5_07991, CLAFUR5_14227.
  ADP <=> ATP. ATP + NDP <=> ADP + Nucleoside triphosphate (R00331, EC 2.7.4.6). Catalysed by nucleoside-diphosphate kinase: CLAFUR5_07005.
  L-Ornithine <=> L-Glutamate 5-semialdehyde. L-Ornithine + 2-Oxoglutarate <=> L-Glutamate 5-semialdehyde + L-Glutamate (R00667, EC 2.6.1.13). Catalysed by ornithine--oxo-acid transaminase: CLAFUR5_05013, CLAFUR5_08571.
  L-Glutamate 5-semialdehyde <=> L-Glutamyl 5-phosphate. L-Glutamate 5-semialdehyde + Orthophosphate + NADP+ <=> L-Glutamyl 5-phosphate + NADPH + H+ (R03313, EC 1.2.1.41). Catalysed by glutamate-5-semialdehyde dehydrogenase: CLAFUR5_09677.
  N-Acetyl-L-glutamate 5-semialdehyde <=> N-Acetyl-L-glutamate 5-phosphate. N-Acetyl-L-glutamate 5-semialdehyde + Orthophosphate + NADP+ <=> N-Acetyl-L-glutamate 5-phosphate + NADPH + H+ (R03443, EC 1.2.1.38). Catalysed by N-acetyl-gamma-glutamyl-phosphate reductase / acetylglutamate kinase: CLAFUR5_00685.
  L-Ornithine <=> Putrescine. L-Ornithine <=> Putrescine + CO2 (R00670, EC 4.1.1.17). Catalysed by ornithine decarboxylase: CLAFUR5_04767.
  N-Methylputrescine <=> 1-Methylpyrrolinium. N-Methylputrescine + Oxygen + H+ <=> 1-Methylpyrrolinium + Hydrogen peroxide + Ammonia (R04027, EC 1.4.3.21). Catalysed by primary-amine oxidase: CLAFUR5_04532, CLAFUR5_07095, CLAFUR5_09322, CLAFUR5_09617.
  S-Adenosylmethioninamine + Putrescine <=> Spermidine. S-Adenosylmethioninamine + Putrescine <=> 5'-Methylthioadenosine + Spermidine (R01920, EC 2.5.1.16). Catalysed by spermidine synthase: CLAFUR5_00883.
  sn-Glycerol 3-phosphate <=> Glycerone phosphate. sn-Glycerol 3-phosphate + NAD+ <=> Glycerone phosphate + NADH + H+ (R00842, EC 1.1.1.8). Catalysed by glycerol-3-phosphate dehydrogenase (NAD+): CLAFUR5_04795.
  sn-Glycerol 3-phosphate <=> Glycerone phosphate. sn-Glycerol 3-phosphate + FAD <=> Glycerone phosphate + FADH2 (R00848, EC 1.1.5.3). Catalysed by glycerol-3-phosphate dehydrogenase: CLAFUR5_13387.
  sn-Glycerol 3-phosphate <=> 1-Acyl-sn-glycerol 3-phosphate. sn-Glycerol 3-phosphate + Acyl-CoA <=> 1-Acyl-sn-glycerol 3-phosphate + CoA (R00851, EC 2.3.1.15). Catalysed by glycerol-3-phosphate O-acyltransferase / dihydroxyacetone phosphate acyltransferase: CLAFUR5_06369.
  D-Ribulose 5-phosphate <=> D-Xylulose 5-phosphate (R01529, EC 5.1.3.1). Catalysed by ribulose-phosphate 3-epimerase: CLAFUR5_00785.
  4-Hydroxy-3-polyprenylbenzoate <=> 3,4-Dihydroxy-5-polyprenylbenzoate. 4-Hydroxy-3-polyprenylbenzoate + 2 Reduced [2Fe-2S] ferredoxin + Oxygen + 2 H+ <=> 3,4-Dihydroxy-5-polyprenylbenzoate + 2 Oxidized [2Fe-2S] ferredoxin + H2O (R08770, EC 1.14.15.45). Catalysed by 4-hydroxy-3-polyprenylbenzoate 5-hydroxylase / 2-methoxy-6-polyprenylphenol 4-hydroxylase: CLAFUR5_08017.
  3,4-Dihydroxy-5-polyprenylbenzoate <=> 3-Methoxy-4-hydroxy-5-polyprenylbenzoate. 3,4-Dihydroxy-5-polyprenylbenzoate + S-Adenosyl-L-methionine <=> 3-Methoxy-4-hydroxy-5-polyprenylbenzoate + S-Adenosyl-L-homocysteine (R08771, EC 2.1.1.114). Catalysed by polyprenyldihydroxybenzoate methyltransferase / 3-demethylubiquinol 3-O-methyltransferase: CLAFUR5_05639.
  3-Methoxy-4-hydroxy-5-polyprenylbenzoate <=> 2-Polyprenyl-6-methoxyphenol. 3-Methoxy-4-hydroxy-5-polyprenylbenzoate <=> 2-Polyprenyl-6-methoxyphenol + CO2 (R08772, EC 4.1.1.130). Catalysed by 4-hydroxy-3-methoxy-5-polyprenylbenzoate decarboxylase: CLAFUR5_14283.
  2-Polyprenyl-6-methoxyphenol <=> 2-Polyprenyl-6-methoxy-1,4-benzoquinone. 2-Polyprenyl-6-methoxyphenol + Oxygen <=> 2-Polyprenyl-6-methoxy-1,4-benzoquinone + H2O (R08773, EC 1.14.13.-). Catalysed by 4-hydroxy-3-polyprenylbenzoate 5-hydroxylase / 2-methoxy-6-polyprenylphenol 4-hydroxylase: CLAFUR5_08017.
  2-Polyprenyl-6-methoxy-1,4-benzoquinone <=> 2-Polyprenyl-3-methyl-6-methoxy-1,4-benzoquinone. 2-Polyprenyl-6-methoxy-1,4-benzoquinone + S-Adenosyl-L-methionine <=> 2-Polyprenyl-3-methyl-6-methoxy-1,4-benzoquinone + S-Adenosyl-L-homocysteine (R08774). Catalysed by 2-methoxy-6-polyprenyl-1,4-benzoquinol methylase: CLAFUR5_00478.
  2-Polyprenyl-3-methyl-6-methoxy-1,4-benzoquinone <=> 2-Polyprenyl-3-methyl-5-hydroxy-6-methoxy-1,4-benzoquinone. 2-Polyprenyl-3-methyl-6-methoxy-1,4-benzoquinone + Reduced acceptor + Oxygen <=> 2-Polyprenyl-3-methyl-5-hydroxy-6-methoxy-1,4-benzoquinone + Acceptor + H2O (R08775, EC 1.14.13.-). Catalysed by 3-demethoxyubiquinol 3-hydroxylase: CLAFUR5_12018.
  2-Polyprenyl-3-methyl-5-hydroxy-6-methoxy-1,4-benzoquinone <=> Ubiquinone. 2-Polyprenyl-3-methyl-5-hydroxy-6-methoxy-1,4-benzoquinone + S-Adenosyl-L-methionine <=> Ubiquinone + S-Adenosyl-L-homocysteine (R08781, EC 2.1.1.64). Catalysed by polyprenyldihydroxybenzoate methyltransferase / 3-demethylubiquinol 3-O-methyltransferase: CLAFUR5_05639.
  D-Fructose 6-phosphate <=> D-Fructose 1,6-bisphosphate. ATP + D-Fructose 6-phosphate <=> ADP + D-Fructose 1,6-bisphosphate (R00756, EC 2.7.1.11). Catalysed by 6-phosphofructokinase 1: CLAFUR5_10581.
  D-Fructose 1,6-bisphosphate <=> Glycerone phosphate + D-Glyceraldehyde 3-phosphate (R01068, EC 4.1.2.13). Catalysed by fructose-bisphosphate aldolase, class I: CLAFUR5_13979; fructose-bisphosphate aldolase, class II: CLAFUR5_03540, CLAFUR5_05490, CLAFUR5_06597.
  D-Glyceraldehyde 3-phosphate <=> Glycerone phosphate (R01015, EC 5.3.1.1). Catalysed by triosephosphate isomerase (TIM): CLAFUR5_02510, CLAFUR5_08197.
  D-Glyceraldehyde 3-phosphate <=> 3-Phospho-D-glyceroyl phosphate. D-Glyceraldehyde 3-phosphate + Orthophosphate + NAD+ <=> 3-Phospho-D-glyceroyl phosphate + NADH + H+ (R01061, EC 1.2.1.12). Catalysed by glyceraldehyde 3-phosphate dehydrogenase (phosphorylating): CLAFUR5_03368.
  D-Glyceraldehyde 3-phosphate + D-Fructose 6-phosphate <=> D-Erythrose 4-phosphate + D-Xylulose 5-phosphate. D-Fructose 6-phosphate + D-Glyceraldehyde 3-phosphate <=> D-Erythrose 4-phosphate + D-Xylulose 5-phosphate (R01067, EC 2.2.1.1). Catalysed by transketolase: CLAFUR5_01749.
  D-Glyceraldehyde 3-phosphate + Sedoheptulose 7-phosphate <=> D-Xylulose 5-phosphate + D-Ribose 5-phosphate. Sedoheptulose 7-phosphate + D-Glyceraldehyde 3-phosphate <=> D-Ribose 5-phosphate + D-Xylulose 5-phosphate (R01641, EC 2.2.1.1). Catalysed by transketolase: CLAFUR5_01749.
  D-Ribose 5-phosphate <=> 5-Phospho-alpha-D-ribose 1-diphosphate. ATP + D-Ribose 5-phosphate <=> AMP + 5-Phospho-alpha-D-ribose 1-diphosphate (R01049, EC 2.7.6.1). Catalysed by ribose-phosphate pyrophosphokinase: CLAFUR5_02053, CLAFUR5_03163, CLAFUR5_04480.
  D-Ribose 5-phosphate <=> D-Ribulose 5-phosphate (R01056, EC 5.3.1.6). Catalysed by ribose 5-phosphate isomerase A: CLAFUR5_11022; ribose 5-phosphate isomerase B: CLAFUR5_08422.
  D-Glyceraldehyde 3-phosphate + Sedoheptulose 7-phosphate <=> D-Erythrose 4-phosphate + D-Fructose 6-phosphate. Sedoheptulose 7-phosphate + D-Glyceraldehyde 3-phosphate <=> D-Erythrose 4-phosphate + D-Fructose 6-phosphate (R08575, EC 2.2.1.2). Catalysed by transaldolase: CLAFUR5_05615, CLAFUR5_07041.
  D-Fructose 6-phosphate <=> D-Fructose 1,6-bisphosphate. D-Fructose 1,6-bisphosphate + H2O <=> D-Fructose 6-phosphate + Orthophosphate (R00762, EC 3.1.3.11). Catalysed by fructose-1,6-bisphosphatase I: CLAFUR5_05785.
  L-2-Aminoadipate <=> 2-Oxoadipate. L-2-Aminoadipate + 2-Oxoglutarate <=> 2-Oxoadipate + L-Glutamate (R01939, EC 2.6.1.39). Catalysed by aromatic amino acid aminotransferase I / 2-aminoadipate transaminase: CLAFUR5_06006, CLAFUR5_08181.
  2-Oxoadipate <=> Glutaryl-CoA. 2-Oxoadipate + CoA + NAD+ <=> Glutaryl-CoA + CO2 + NADH + H+ (R01933, EC 1.2.1.-). Catalysed by dihydrolipoyl dehydrogenase: CLAFUR5_09149; 2-oxoglutarate dehydrogenase E2 component (dihydrolipoamide succinyltransferase): CLAFUR5_12852.
  Glutaryl-CoA <=> Crotonoyl-CoA. Glutaryl-CoA + Electron-transferring flavoprotein <=> Crotonoyl-CoA + Reduced electron-transferring flavoprotein + CO2 (R02488, EC 1.3.8.6). Catalysed by glutaryl-CoA dehydrogenase: CLAFUR5_09802.
  L-2-Aminoadipate <=> L-2-Aminoadipate adenylate. L-2-Aminoadipate + ATP <=> L-2-Aminoadipate adenylate + Diphosphate (R03098, EC 1.2.1.95). Catalysed by L-2-aminoadipate reductase: CLAFUR5_09844.
  L-2-Aminoadipate adenylate <=> alpha-Aminoadipoyl-S-acyl enzyme. L-2-Aminoadipate adenylate + Holo-Lys2 <=> alpha-Aminoadipoyl-S-acyl enzyme + AMP (R04863, EC 1.2.1.95). Catalysed by L-2-aminoadipate reductase: CLAFUR5_09844.
  alpha-Aminoadipoyl-S-acyl enzyme <=> L-2-Aminoadipate 6-semialdehyde. alpha-Aminoadipoyl-S-acyl enzyme + NADPH + H+ <=> L-2-Aminoadipate 6-semialdehyde + Holo-Lys2 + NADP+ (R04390, EC 1.2.1.95). Catalysed by L-2-aminoadipate reductase: CLAFUR5_09844.
  N6-(L-1,3-Dicarboxypropyl)-L-lysine <=> L-Lysine. N6-(L-1,3-Dicarboxypropyl)-L-lysine + NAD+ + H2O <=> L-Lysine + 2-Oxoglutarate + NADH + H+ (R00715, EC 1.5.1.7). Catalysed by saccharopine dehydrogenase (NAD+, L-lysine forming): CLAFUR5_05047.
  L-2-Aminoadipate 6-semialdehyde <=> N6-(L-1,3-Dicarboxypropyl)-L-lysine. N6-(L-1,3-Dicarboxypropyl)-L-lysine + NADP+ + H2O <=> L-Glutamate + L-2-Aminoadipate 6-semialdehyde + NADPH + H+ (R02315, EC 1.5.1.10). Catalysed by saccharopine dehydrogenase (NADP+, L-glutamate forming): CLAFUR5_07080.
  Cephalosporin C <=> (7R)-7-(5-Carboxy-5-oxopentanoyl)aminocephalosporinate. Cephalosporin C + H2O + Oxygen <=> (7R)-7-(5-Carboxy-5-oxopentanoyl)aminocephalosporinate + Ammonia + Hydrogen peroxide (R07400, EC 1.4.3.3). Catalysed by D-amino-acid oxidase: CLAFUR5_05841, CLAFUR5_11024.
  S-Adenosyl-L-methionine <=> S-Adenosylmethioninamine. S-Adenosyl-L-methionine + H+ <=> S-Adenosylmethioninamine + CO2 (R00178, EC 4.1.1.50). Catalysed by S-adenosylmethionine decarboxylase: CLAFUR5_07044.
  L-Arginine <=> Urea + L-Ornithine. L-Arginine + H2O <=> L-Ornithine + Urea (R00551, EC 3.5.3.1). Catalysed by arginase: CLAFUR5_09760.
  Urea <=> Urea-1-carboxylate. ATP + Urea + HCO3- <=> ADP + Orthophosphate + Urea-1-carboxylate (R00774, EC 6.3.4.6). Catalysed by urea/guanidine carboxylase: CLAFUR5_02644.
  Prephenate <=> 3-(4-Hydroxyphenyl)pyruvate. Prephenate + NADP+ <=> 3-(4-Hydroxyphenyl)pyruvate + CO2 + NADPH + H+ (R01730, EC 1.3.1.13). Catalysed by prephenate dehydrogenase (NADP+): CLAFUR5_10453.
  Isocitrate <=> 2-Oxoglutarate. Isocitrate + NAD+ <=> 2-Oxoglutarate + CO2 + NADH + H+ (R00709, EC 1.1.1.41). Catalysed by isocitrate dehydrogenase (NAD+): CLAFUR5_02333, CLAFUR5_12283.
  Isocitrate <=> Oxalosuccinate. Isocitrate + NADP+ <=> Oxalosuccinate + NADPH + H+ (R01899, EC 1.1.1.42). Catalysed by isocitrate dehydrogenase: CLAFUR5_04268.
  Oxalosuccinate <=> 2-Oxoglutarate. Oxalosuccinate <=> 2-Oxoglutarate + CO2 (R00268, EC 1.1.1.42). Catalysed by isocitrate dehydrogenase: CLAFUR5_04268.
  (S)-Malate <=> Fumarate. (S)-Malate <=> Fumarate + H2O (R01082, EC 4.2.1.2). Catalysed by fumarate hydratase, class II: CLAFUR5_01882.
  D-Glucose 1-phosphate <=> alpha-D-Glucose 6-phosphate (R00959, EC 5.4.2.2). Catalysed by phosphoglucomutase: CLAFUR5_09685, CLAFUR5_10664.
  alpha-D-Glucose 6-phosphate <=> beta-D-Glucose 6-phosphate (R02739, EC 5.1.3.15, 5.3.1.9). Catalysed by glucose-6-phosphate 1-epimerase: CLAFUR5_00087; glucose-6-phosphate isomerase: CLAFUR5_08472.
  beta-D-Glucose 6-phosphate <=> D-Glucono-1,5-lactone 6-phosphate. beta-D-Glucose 6-phosphate + NADP+ <=> D-Glucono-1,5-lactone 6-phosphate + NADPH + H+ (R02736, EC 1.1.1.363, 1.1.1.49). Catalysed by glucose-6-phosphate 1-dehydrogenase: CLAFUR5_07167.
  D-Glucono-1,5-lactone 6-phosphate <=> 6-Phospho-D-gluconate. D-Glucono-1,5-lactone 6-phosphate + H2O <=> 6-Phospho-D-gluconate (R02035, EC 3.1.1.31). Catalysed by 6-phosphogluconolactonase: CLAFUR5_01587.
  6-Phospho-D-gluconate <=> D-Ribulose 5-phosphate. 6-Phospho-D-gluconate + NADP+ <=> D-Ribulose 5-phosphate + CO2 + NADPH + H+ (R01528, EC 1.1.1.44). Catalysed by 6-phosphogluconate dehydrogenase: CLAFUR5_04121, CLAFUR5_09203.
  6-Phospho-D-gluconate <=> D-Ribulose 5-phosphate. 6-Phospho-D-gluconate + NAD+ <=> D-Ribulose 5-phosphate + CO2 + NADH + H+ (R10221, EC 1.1.1.343). Catalysed by 6-phosphogluconate dehydrogenase: CLAFUR5_04121, CLAFUR5_09203.
  beta-D-Glucose 6-phosphate <=> D-Glucono-1,5-lactone 6-phosphate. beta-D-Glucose 6-phosphate + NAD+ <=> D-Glucono-1,5-lactone 6-phosphate + NADH + H+ (R10907, EC 1.1.1.363). Catalysed by glucose-6-phosphate 1-dehydrogenase: CLAFUR5_07167.
  alpha-D-Glucose 6-phosphate <=> beta-D-Fructose 6-phosphate (R02740, EC 5.3.1.9). Catalysed by glucose-6-phosphate isomerase: CLAFUR5_08472.
  alpha-D-Glucose 6-phosphate <=> D-Fructose 6-phosphate (R13199, EC 5.3.1.9). Catalysed by glucose-6-phosphate isomerase: CLAFUR5_08472.
  D-Glucose 1-phosphate <=> D-Glucose 6-phosphate (R08639, EC 5.4.2.2). Catalysed by phosphoglucomutase: CLAFUR5_09685, CLAFUR5_10664.
  D-Glucose 6-phosphate <=> D-Glucose. ATP + D-Glucose <=> ADP + D-Glucose 6-phosphate (R00299, EC 2.7.1.1). Catalysed by hexokinase: CLAFUR5_01831, CLAFUR5_09527, CLAFUR5_10360.
  D-Glucono-1,5-lactone <=> D-Gluconic acid. D-Glucono-1,5-lactone + H2O <=> D-Gluconic acid (R01519, EC 3.1.1.17). Catalysed by gluconolactonase: CLAFUR5_09084.
  D-Gluconic acid <=> 6-Phospho-D-gluconate. ATP + D-Gluconic acid <=> ADP + 6-Phospho-D-gluconate (R01737, EC 2.7.1.12). Catalysed by gluconokinase: CLAFUR5_00861.
  D-Glucose 6-phosphate <=> D-Fructose 6-phosphate (R00771, EC 5.3.1.9). Catalysed by glucose-6-phosphate isomerase: CLAFUR5_08472.
  D-Glucose 6-phosphate <=> 1D-myo-Inositol 3-phosphate (R07324, EC 5.5.1.4). Catalysed by myo-inositol-1-phosphate synthase: CLAFUR5_00802.
  1D-myo-Inositol 3-phosphate <=> myo-Inositol. 1D-myo-Inositol 3-phosphate + H2O <=> myo-Inositol + Orthophosphate (R01187, EC 3.1.3.25). Catalysed by myo-inositol-1(or 4)-monophosphatase: CLAFUR5_10252, CLAFUR5_10640.
  myo-Inositol <=> 2,4,6/3,5-Pentahydroxycyclohexanone. myo-Inositol + NAD+ <=> 2,4,6/3,5-Pentahydroxycyclohexanone + NADH + H+ (R01183, EC 1.1.1.18). Catalysed by myo-inositol 2-dehydrogenase / D-chiro-inositol 1-dehydrogenase: CLAFUR5_00538.
  Starch <=> D-Glucose 1-phosphate. Starch + Orthophosphate <=> Amylose + D-Glucose 1-phosphate (R02111, EC 2.4.1.1). Catalysed by glycogen phosphorylase: CLAFUR5_02694; glycogen debranching enzyme: CLAFUR5_04910.
  Starch <=> Maltose + Dextrin. Starch <=> Dextrin + Maltose (R02112, EC 3.2.1.1). Catalysed by alpha-amylase: CLAFUR5_02325, CLAFUR5_04570, CLAFUR5_04850, CLAFUR5_05026, CLAFUR5_06259, CLAFUR5_10266.
  Maltodextrin <=> Maltose. Maltodextrin + H2O <=> Maltose (R11262, EC 3.2.1.1). Catalysed by alpha-amylase: CLAFUR5_02325, CLAFUR5_04570, CLAFUR5_04850, CLAFUR5_05026, CLAFUR5_06259, CLAFUR5_10266.
  alpha,alpha-Trehalose <=> D-Glucose. alpha,alpha-Trehalose + H2O <=> 2 D-Glucose (R00010, EC 3.2.1.28). Catalysed by alpha,alpha-trehalase: CLAFUR5_00293, CLAFUR5_11839.
  L-Homoserine <=> O-Succinyl-L-homoserine. Succinyl-CoA + L-Homoserine <=> CoA + O-Succinyl-L-homoserine (R01777, EC 2.3.1.46). Catalysed by homoserine O-acetyltransferase/O-succinyltransferase: CLAFUR5_06526.
  O-Succinyl-L-homoserine <=> Succinate + L-Cystathionine. O-Succinyl-L-homoserine + L-Cysteine <=> L-Cystathionine + Succinate (R03260, EC 2.5.1.48). Catalysed by cystathionine gamma-synthase: CLAFUR5_08308, CLAFUR5_12684.
  Succinate <=> Succinyl-CoA. GTP + Succinate + CoA <=> GDP + Orthophosphate + Succinyl-CoA (R00432, EC 6.2.1.4). Catalysed by succinyl-CoA synthetase alpha subunit: CLAFUR5_01119, CLAFUR5_07354; succinyl-CoA synthetase beta subunit: CLAFUR5_09935.
  Succinate <=> Succinyl-CoA. ITP + Succinate + CoA <=> IDP + Orthophosphate + Succinyl-CoA (R00727, EC 6.2.1.4). Catalysed by succinyl-CoA synthetase alpha subunit: CLAFUR5_01119, CLAFUR5_07354; succinyl-CoA synthetase beta subunit: CLAFUR5_09935.
  Succinate <=> Fumarate. Quinone + Succinate <=> Hydroquinone + Fumarate (R02164, EC 1.3.5.1). Catalysed by succinate dehydrogenase (ubiquinone) flavoprotein subunit: CLAFUR5_00528, CLAFUR5_08783; succinate dehydrogenase (ubiquinone) iron-sulfur subunit: CLAFUR5_04787; succinate dehydrogenase (ubiquinone) cytochrome b560 subunit: CLAFUR5_07312; succinate dehydrogenase (ubiquinone) membrane anchor subunit: CLAFUR5_03963.
  L-Threonine <=> Glycine. L-Threonine <=> Glycine + Acetaldehyde (R00751, EC 4.1.2.48). Catalysed by threonine aldolase: CLAFUR5_00950.
  L-Threonine <=> 2-Oxobutanoate. L-Threonine <=> 2-Oxobutanoate + Ammonia (R00996, EC 4.3.1.19). Catalysed by threonine dehydratase: CLAFUR5_01797, CLAFUR5_04058; L-serine/L-threonine ammonia-lyase: CLAFUR5_05115, CLAFUR5_13281.
  Fe-coproporphyrin III <=> Coproporphyrin III. Fe-coproporphyrin III + 2 H+ <=> Coproporphyrin III + Fe2+ (R11329, EC 4.99.1.9). Catalysed by protoporphyrin/coproporphyrin ferrochelatase: CLAFUR5_05518.
  Aminofructose 6-phosphate <=> Iminoerythrose 4-phosphate. Aminofructose 6-phosphate + D-Ribose 5-phosphate <=> Iminoerythrose 4-phosphate + Sedoheptulose 7-phosphate (R06590, EC 2.2.1.1). Catalysed by transketolase: CLAFUR5_01749.
  Cadaverine <=> 5-Aminopentanal. Cadaverine + H2O + Oxygen <=> 5-Aminopentanal + Ammonia + Hydrogen peroxide (R06740, EC 1.4.3.21). Catalysed by primary-amine oxidase: CLAFUR5_04532, CLAFUR5_07095, CLAFUR5_09322, CLAFUR5_09617.
  AMP <=> ADP. ADP + H2O <=> AMP + Orthophosphate (R00122, EC 3.6.1.5). Catalysed by Golgi apyrase: CLAFUR5_11570.
  AMP <=> ADP. ATP + AMP <=> 2 ADP (R00127, EC 2.7.4.3). Catalysed by adenylate kinase: CLAFUR5_03063, CLAFUR5_04683; adenylate kinase: CLAFUR5_07652.
  AMP <=> IMP. AMP + H2O <=> IMP + Ammonia (R00181, EC 3.5.4.6). Catalysed by AMP deaminase: CLAFUR5_00954.
  IMP <=> 1-(5'-Phosphoribosyl)-5-formamido-4-imidazolecarboxamide. IMP + H2O <=> 1-(5'-Phosphoribosyl)-5-formamido-4-imidazolecarboxamide (R01127, EC 3.5.4.10). Catalysed by phosphoribosylaminoimidazolecarboxamide formyltransferase / IMP cyclohydrolase: CLAFUR5_12342.
  IMP <=> Xanthosine 5'-phosphate. IMP + NAD+ + H2O <=> Xanthosine 5'-phosphate + NADH + H+ (R01130, EC 1.1.1.205). Catalysed by IMP dehydrogenase: CLAFUR5_12094.
  Xanthosine 5'-phosphate <=> Xanthosine. Xanthosine 5'-phosphate + H2O <=> Xanthosine + Orthophosphate (R02719, EC 3.1.3.5). Catalysed by 5'/3'-nucleotidase: CLAFUR5_12627.
  Xanthosine <=> Xanthine. Xanthosine + Orthophosphate <=> Xanthine + alpha-D-Ribose 1-phosphate (R02297, EC 2.4.2.1). Catalysed by purine-nucleoside phosphorylase: CLAFUR5_06813.
  AMP <=> ADP. Nucleoside triphosphate + AMP <=> NDP + ADP (R00333, EC 2.7.4.10). Catalysed by nucleoside-triphosphate--adenylate kinase: CLAFUR5_08341.
  L-Asparagine <=> L-Aspartate. L-Asparagine + H2O <=> L-Aspartate + Ammonia (R00485, EC 3.5.1.1). Catalysed by L-asparaginase: CLAFUR5_00991, CLAFUR5_05586.
  Sulfate <=> Adenylyl sulfate. ATP + Sulfate <=> Diphosphate + Adenylyl sulfate (R00529, EC 2.7.7.4). Catalysed by sulfate adenylyltransferase: CLAFUR5_14407.
  L-Asparagine <=> L-Aspartate. ATP + L-Aspartate + L-Glutamine + H2O <=> AMP + Diphosphate + L-Asparagine + L-Glutamate (R00578, EC 6.3.5.4). Catalysed by asparagine synthase (glutamine-hydrolysing): CLAFUR5_13873, CLAFUR5_13900.
  N-Acetylornithine <=> L-Ornithine. N-Acetylornithine + H2O <=> Acetate + L-Ornithine (R00669, EC 3.5.1.16). Catalysed by acetylornithine deacetylase: CLAFUR5_05054.
  Ethanol <=> Acetaldehyde. Ethanol + NADP+ <=> Acetaldehyde + NADPH + H+ (R00746, EC 1.1.1.2). Catalysed by alcohol dehydrogenase (NADP+): CLAFUR5_00844, CLAFUR5_00845, CLAFUR5_02020, CLAFUR5_03913, CLAFUR5_05589, CLAFUR5_06047, CLAFUR5_06425, CLAFUR5_06692.
  Ethanol <=> Acetaldehyde. Ethanol + NAD+ <=> Acetaldehyde + NADH + H+ (R00754, EC 1.1.1.1). Catalysed by S-(hydroxymethyl)glutathione dehydrogenase / alcohol dehydrogenase: CLAFUR5_01044; alcohol dehydrogenase, propanol-preferring: CLAFUR5_02021, CLAFUR5_02047, CLAFUR5_07883, CLAFUR5_09360, CLAFUR5_10978.
  5-Phosphoribosylamine <=> 5-Phospho-alpha-D-ribose 1-diphosphate. 5-Phosphoribosylamine + Diphosphate + L-Glutamate <=> L-Glutamine + 5-Phospho-alpha-D-ribose 1-diphosphate + H2O (R01072, EC 2.4.2.14). Catalysed by amidophosphoribosyltransferase: CLAFUR5_02254.
  L-Leucine <=> 4-Methyl-2-oxopentanoate. L-Leucine + 2-Oxoglutarate <=> 4-Methyl-2-oxopentanoate + L-Glutamate (R01090, EC 2.6.1.42). Catalysed by branched-chain amino acid aminotransferase: CLAFUR5_00431, CLAFUR5_04800, CLAFUR5_06231, CLAFUR5_13836.
  Butanoyl-CoA <=> Crotonoyl-CoA. Butanoyl-CoA + FAD <=> FADH2 + Crotonoyl-CoA (R01175, EC 1.3.3.6, 1.3.8.7). Catalysed by acyl-CoA oxidase: CLAFUR5_01696, CLAFUR5_13467; acyl-CoA dehydrogenase: CLAFUR5_06865, CLAFUR5_11805, CLAFUR5_12060; short-chain 2-methylacyl-CoA dehydrogenase: CLAFUR5_04364.
  alpha-D-Glucose <=> beta-D-Glucose (R01602, EC 5.1.3.3). Catalysed by aldose 1-epimerase: CLAFUR5_04174, CLAFUR5_11776, CLAFUR5_13192.
  beta-D-Glucose <=> beta-D-Glucose 6-phosphate. ATP + beta-D-Glucose <=> ADP + beta-D-Glucose 6-phosphate (R01600, EC 2.7.1.1). Catalysed by hexokinase: CLAFUR5_01831, CLAFUR5_09527, CLAFUR5_10360.
  Apo-[acyl-carrier protein] <=> Acyl-carrier protein. CoA + Apo-[acyl-carrier protein] <=> Adenosine 3',5'-bisphosphate + Acyl-carrier protein (R01625, EC 2.7.8.7). Catalysed by holo-[acyl-carrier protein] synthase: CLAFUR5_08553.
  alpha-D-Glucose <=> alpha-D-Glucose 6-phosphate. ATP + alpha-D-Glucose <=> ADP + alpha-D-Glucose 6-phosphate (R01786, EC 2.7.1.1). Catalysed by hexokinase: CLAFUR5_01831, CLAFUR5_09527, CLAFUR5_10360.
  Homoisocitrate <=> 2-Oxoadipate. Homoisocitrate + NAD+ <=> 2-Oxoadipate + CO2 + NADH + H+ (R01934, EC 1.1.1.87). Catalysed by homoisocitrate dehydrogenase: CLAFUR5_02121.
  2-Hexaprenyl-3-methyl-5-hydroxy-6-methoxy-1,4-benzoquinone <=> Ubiquinone-6. 2-Hexaprenyl-3-methyl-5-hydroxy-6-methoxy-1,4-benzoquinone + S-Adenosyl-L-methionine <=> Ubiquinone-6 + S-Adenosyl-L-homocysteine (R02175, EC 2.1.1.64). Catalysed by polyprenyldihydroxybenzoate methyltransferase / 3-demethylubiquinol 3-O-methyltransferase: CLAFUR5_05639.
  N-Acetylornithine <=> N-Acetyl-L-glutamate 5-semialdehyde. N-Acetylornithine + 2-Oxoglutarate <=> N-Acetyl-L-glutamate 5-semialdehyde + L-Glutamate (R02283, EC 2.6.1.11). Catalysed by acetylornithine aminotransferase: CLAFUR5_02221.
  Bilirubin <=> Biliverdin. 2 Bilirubin + Oxygen <=> 2 Biliverdin + 2 H2O (R02394, EC 1.3.3.5). Catalysed by bilirubin oxidase: CLAFUR5_02111.
  Prunasin <=> Mandelonitrile. Prunasin + H2O <=> Mandelonitrile + D-Glucose (R02558, EC 3.2.1.21). Catalysed by beta-glucosidase: CLAFUR5_04563; beta-glucosidase: CLAFUR5_01503, CLAFUR5_02247, CLAFUR5_04544, CLAFUR5_05718, CLAFUR5_06055, CLAFUR5_08984, CLAFUR5_11034, CLAFUR5_11712, CLAFUR5_11785, CLAFUR5_11958, CLAFUR5_12211, CLAFUR5_12876, CLAFUR5_13727, CLAFUR5_14146.
  Prunasin <=> Amygdalin. Prunasin + D-Glucose <=> Amygdalin + H2O (R02985, EC 3.2.1.21). Catalysed by beta-glucosidase: CLAFUR5_04563; beta-glucosidase: CLAFUR5_01503, CLAFUR5_02247, CLAFUR5_04544, CLAFUR5_05718, CLAFUR5_06055, CLAFUR5_08984, CLAFUR5_11034, CLAFUR5_11712, CLAFUR5_11785, CLAFUR5_11958, CLAFUR5_12211, CLAFUR5_12876, CLAFUR5_13727, CLAFUR5_14146.
  (S)-3-Hydroxybutanoyl-CoA <=> Crotonoyl-CoA. (S)-3-Hydroxybutanoyl-CoA <=> Crotonoyl-CoA + H2O (R03026, EC 4.2.1.17). Catalysed by enoyl-CoA hydratase: CLAFUR5_10377.
  (S)-2-Methylbutanoyl-CoA <=> 2-Methylbut-2-enoyl-CoA. (S)-2-Methylbutanoyl-CoA + Acceptor <=> 2-Methylbut-2-enoyl-CoA + Reduced acceptor (R03172, EC 1.3.8.5, 1.3.8.7). Catalysed by acyl-CoA dehydrogenase: CLAFUR5_06865, CLAFUR5_11805, CLAFUR5_12060; short-chain 2-methylacyl-CoA dehydrogenase: CLAFUR5_04364.
  Links (S)-2-Methylbutanoyl-CoA and CoA. (S)-2-Methylbutanoyl-CoA + Enzyme N6-(dihydrolipoyl)lysine <=> CoA + [Dihydrolipoyllysine-residue (2-methylpropanoyl)transferase] S-(2-methylbutanoyl)dihydrolipoyllysine (R03174, EC 2.3.1.168). Catalysed by 2-oxoisovalerate dehydrogenase E2 component (dihydrolipoyl transacylase): CLAFUR5_00863.
  Lathosterol <=> 5alpha-Cholest-8-en-3beta-ol (R03353, EC 5.3.3.5). Catalysed by cholestenol Delta-isomerase: CLAFUR5_03219.
  5'-Phosphoribosylglycinamide <=> 5'-Phosphoribosyl-N-formylglycinamide. 10-Formyltetrahydrofolate + 5'-Phosphoribosylglycinamide <=> Tetrahydrofolate + 5'-Phosphoribosyl-N-formylglycinamide (R04325, EC 2.1.2.2). Catalysed by phosphoribosylglycinamide formyltransferase: CLAFUR5_04960.
  5'-Phosphoribosyl-N-formylglycinamide <=> 2-(Formamido)-N1-(5'-phosphoribosyl)acetamidine. ATP + 5'-Phosphoribosyl-N-formylglycinamide + L-Glutamine + H2O <=> ADP + Orthophosphate + 2-(Formamido)-N1-(5'-phosphoribosyl)acetamidine + L-Glutamate (R04463, EC 6.3.5.3). Catalysed by phosphoribosylformylglycinamidine synthase: CLAFUR5_07743.
  1-(5-Phospho-D-ribosyl)-5-amino-4-imidazolecarboxylate <=> Aminoimidazole ribotide. 1-(5-Phospho-D-ribosyl)-5-amino-4-imidazolecarboxylate <=> Aminoimidazole ribotide + CO2 (R04209, EC 4.1.1.21). Catalysed by phosphoribosylaminoimidazole carboxylase: CLAFUR5_09769.
  1-(5-Phospho-D-ribosyl)-5-amino-4-imidazolecarboxylate <=> 1-(5'-Phosphoribosyl)-5-amino-4-(N-succinocarboxamide)-imidazole. ATP + 1-(5-Phospho-D-ribosyl)-5-amino-4-imidazolecarboxylate + L-Aspartate <=> ADP + Orthophosphate + 1-(5'-Phosphoribosyl)-5-amino-4-(N-succinocarboxamide)-imidazole (R04591, EC 6.3.2.6). Catalysed by phosphoribosylaminoimidazole-succinocarboxamide synthase: CLAFUR5_14194.
  1-(5'-Phosphoribosyl)-5-amino-4-(N-succinocarboxamide)-imidazole <=> 1-(5'-Phosphoribosyl)-5-amino-4-imidazolecarboxamide. 1-(5'-Phosphoribosyl)-5-amino-4-(N-succinocarboxamide)-imidazole <=> Fumarate + 1-(5'-Phosphoribosyl)-5-amino-4-imidazolecarboxamide (R04559, EC 4.3.2.2). Catalysed by adenylosuccinate lyase: CLAFUR5_06061.
  1-(5'-Phosphoribosyl)-5-amino-4-imidazolecarboxamide <=> 1-(5'-Phosphoribosyl)-5-formamido-4-imidazolecarboxamide. 10-Formyltetrahydrofolate + 1-(5'-Phosphoribosyl)-5-amino-4-imidazolecarboxamide <=> Tetrahydrofolate + 1-(5'-Phosphoribosyl)-5-formamido-4-imidazolecarboxamide (R04560, EC 2.1.2.3). Catalysed by phosphoribosylaminoimidazolecarboxamide formyltransferase / IMP cyclohydrolase: CLAFUR5_12342.
  (2S,3S)-3-Hydroxy-2-methylbutanoyl-CoA <=> 2-Methylbut-2-enoyl-CoA. (2S,3S)-3-Hydroxy-2-methylbutanoyl-CoA <=> 2-Methylbut-2-enoyl-CoA + H2O (R04204, EC 4.2.1.17). Catalysed by enoyl-CoA hydratase: CLAFUR5_10377.
  Homoisocitrate <=> (Z)-But-1-ene-1,2,4-tricarboxylate. Homoisocitrate <=> (Z)-But-1-ene-1,2,4-tricarboxylate + H2O (R04371, EC 4.2.1.36). Catalysed by homoaconitate hydratase: CLAFUR5_03230.
  Lathosterol <=> 7-Dehydrocholesterol. Lathosterol + 2 Ferrocytochrome b5 + Oxygen + 2 H+ <=> 7-Dehydrocholesterol + 2 Ferricytochrome b5 + 2 H2O (R07215, EC 1.14.19.20). Catalysed by Delta7-sterol 5-desaturase: CLAFUR5_07160.
  1,7-Dimethylxanthine <=> 1,7-Dimethyluric acid. 1,7-Dimethylxanthine + Oxygen + H2O <=> 1,7-Dimethyluric acid + Hydrogen peroxide (R07977, EC 1.17.3.2). Catalysed by xanthine dehydrogenase/oxidase: CLAFUR5_01414.
  Versicolorone <=> Versiconol acetate. Versicolorone + NADPH + H+ + Oxygen <=> Versiconol acetate + NADP+ + H2O (R10478). Catalysed by hydroxyversicolorone monooxygenase: CLAFUR5_09684, CLAFUR5_14161.
  Versiconol acetate <=> Versiconol. Versiconol acetate + H2O <=> Versiconol + Acetate (R10398, EC 3.1.1.94). Catalysed by versiconal hemiacetal acetate esterase: CLAFUR5_06057, CLAFUR5_14256.
  Very-long-chain (3R)-3-hydroxyacyl-CoA <=> Very-long-chain 3-oxoacyl-CoA. Very-long-chain (3R)-3-hydroxyacyl-CoA + NADP+ <=> Very-long-chain 3-oxoacyl-CoA + NADPH + H+ (R10826, EC 1.1.1.330). Catalysed by 17beta-estradiol 17-dehydrogenase / very-long-chain 3-oxoacyl-CoA reductase: CLAFUR5_08167.
  Very-long-chain trans-2,3-dehydroacyl-CoA <=> Very-long-chain acyl-CoA. Very-long-chain acyl-CoA + NADP+ <=> Very-long-chain trans-2,3-dehydroacyl-CoA + NADPH + H+ (R10828, EC 1.3.1.93). Catalysed by very-long-chain enoyl-CoA reductase: CLAFUR5_02219.
  Dihydro-4-coumaroyl-CoA <=> Phloretin. Dihydro-4-coumaroyl-CoA + 3 Malonyl-CoA <=> Phloretin + 4 CoA + 3 CO2 (R12117, EC 2.3.1.74). Catalysed by chalcone synthase: CLAFUR5_04816.
  UDP-glucose <=> D-Glucose 1-phosphate. UTP + D-Glucose 1-phosphate <=> Diphosphate + UDP-glucose (R00289, EC 2.7.7.9). Catalysed by UTP--glucose-1-phosphate uridylyltransferase: CLAFUR5_04008.
  UDP-glucose <=> Amylose. UDP-glucose + Amylose <=> UDP + Amylose (R00292, EC 2.4.1.11). Catalysed by glycogen synthase: CLAFUR5_06944; glycogenin: CLAFUR5_02276.
  D-Fructose <=> D-Fructose 6-phosphate. ATP + D-Fructose <=> ADP + D-Fructose 6-phosphate (R00760, EC 2.7.1.1). Catalysed by hexokinase: CLAFUR5_01831, CLAFUR5_09527, CLAFUR5_10360.
  Sucrose <=> D-Fructose. Sucrose + H2O <=> D-Fructose + D-Glucose (R00801, EC 3.2.1.20, 3.2.1.26). Catalysed by alpha-glucosidase: CLAFUR5_02653, CLAFUR5_08588, CLAFUR5_11890, CLAFUR5_14520; beta-fructofuranosidase: CLAFUR5_04940, CLAFUR5_06980, CLAFUR5_08225, CLAFUR5_13078.
  UDP-glucose <=> alpha,alpha'-Trehalose 6-phosphate. UDP-glucose + alpha-D-Glucose 6-phosphate <=> UDP + alpha,alpha'-Trehalose 6-phosphate (R02737, EC 2.4.1.15). Catalysed by trehalose 6-phosphate synthase: CLAFUR5_09639; trehalose 6-phosphate synthase/phosphatase: CLAFUR5_08967.
  alpha,alpha'-Trehalose 6-phosphate <=> alpha,alpha-Trehalose. alpha,alpha'-Trehalose 6-phosphate + H2O <=> alpha,alpha-Trehalose + Orthophosphate (R02778, EC 3.1.3.12). Catalysed by trehalose 6-phosphate synthase/phosphatase: CLAFUR5_08967.
  (S)-3-Methyl-2-oxopentanoic acid + Enzyme N6-(lipoyl)lysine <=> [Dihydrolipoyllysine-residue (2-methylpropanoyl)transferase] S-(2-methylbutanoyl)dihydrolipoyllysine + CO2 (R04225, EC 1.2.4.4). Catalysed by 2-oxoisovalerate dehydrogenase E1 component subunit alpha: CLAFUR5_00477; 2-oxoisovalerate dehydrogenase E1 component subunit beta: CLAFUR5_01192.
  Prephytoene diphosphate <=> all-trans-Phytoene + Diphosphate (R07270, EC 2.5.1.32). Catalysed by 15-cis-phytoene synthase / lycopene beta-cyclase: CLAFUR5_14251.
  Episterol + 2 Ferrocytochrome b5 + Oxygen + 2 H+ <=> 5,7,24(28)-Ergostatrienol + 2 Ferricytochrome b5 + 2 H2O (R07505). Catalysed by Delta7-sterol 5-desaturase: CLAFUR5_07160.
  Enzyme N6-(dihydrolipoyl)lysine + NAD+ <=> Enzyme N6-(lipoyl)lysine + NADH + H+ (R07618, EC 1.8.1.4). Catalysed by dihydrolipoyl dehydrogenase: CLAFUR5_09149.

## Other genes on the map
  CLAFUR5_04875: Pyruvate decarboxylase [K01568; EC 4.1.1.1]
  CLAFUR5_06003: Pyruvate decarboxylase [K01568; EC 4.1.1.1]
  CLAFUR5_14041: Pyruvate decarboxylase [K01568; EC 4.1.1.1]
  CLAFUR5_14009: Acyl-coenzyme A:6-aminopenicillanic-acid-acyltransferase form [K19200]
  CLAFUR5_03583: Hercynylcysteine sulfoxide lyase [K20247; EC 4.4.1.36]
  CLAFUR5_10552: Hercynylcysteine sulfoxide lyase [K20247; EC 4.4.1.36]

## Modules complete in this genome
  Valine/isoleucine biosynthesis, pyruvate => valine / 2-oxobutanoate => isoleucine (M00019)
  Shikimate pathway, phosphoenolpyruvate + erythrose-4P => chorismate (M00022)
  Tryptophan biosynthesis, chorismate => tryptophan (M00023)
  Phenylalanine biosynthesis, chorismate => phenylpyruvate => phenylalanine (M00024)
  C10-C20 isoprenoid biosynthesis, non-plant eukaryotes (M00367)
  Histidine biosynthesis, PRPP => histidine (M00026)
  Glyoxylate cycle (M00012)
  Ergocalciferol biosynthesis, FPP => ergosterol/ergocalciferol (M00102)
  C5 isoprenoid biosynthesis, mevalonate pathway (M00095)
  Lycopene biosynthesis, geranylgeranyl-PP => lycopene (M00097)
  Leucine biosynthesis, 2-oxoisovalerate => 2-oxoisocaproate (M00432)
  Heme biosynthesis, animals and fungi, glycine => heme (M00868)
  Ergothioneine biosynthesis, fungi, histidine => ergothioneine (M01061)
  Ferricrocin biosynthesis, ornithine => ferricrocin (M01070)
  Neurosporaxanthin biosynthesis, fungi, lycopene => neurosporaxanthin (M01042)
